One subsystem of Path2Models BMID000000141319, a genome-scale metabolic model of Staphylococcus aureus (strain Newman): 4 reactions and 4 genes.
The model assigns no subsystems; reactions are grouped by the KEGG pathway of their KEGG reaction, so a group may be only a fragment of its pathway. Arrows are two-way because the pipeline did not curate directions.

- 2 5'-deoxyadenosine + 2 L-methionine zwitterion + Lipoyl-[acp] ⇌ 2 S-adenosyl-L-methionine + 2 a sulfur acceptor + octanoyl-[acyl-carrier protein] in the intracellular. octanoyl-[acp]:sulfur sulfurtransferase (EC 2.8.1.8), encoded by NWMN_0796.
- 2 5'-deoxyadenosine + 2 L-methionine zwitterion + a [lipoyl-carrier protein] N6-lipoyl-L-lysine ⇌ 2 S-adenosyl-L-methionine + Protein N6-(octanoyl)lysine + 2 a sulfur acceptor in the intracellular. protein N6-(octanoyl)lysine:sulfur sulfurtransferase (EC 2.8.1.8), encoded by NWMN_0796.
- AMP + a [lipoyl-carrier protein] N6-lipoyl-L-lysine ⇌ lipoyl-AMP(1-) + apoprotein in the intracellular. R07771 (EC 2.7.7.63), encoded by NWMN_0320 or NWMN_0897 or NWMN_1437.
- H(+) + lipoate + ATP ⇌ diphosphate(3-) + lipoyl-AMP(1-) in the intracellular. ATP:lipoate adenylyltransferase (EC 2.7.7.63), encoded by NWMN_0320 or NWMN_0897 or NWMN_1437.

Genes: NWMN_0796, NWMN_0320, NWMN_0897, NWMN_1437

Subsystem: Lipoic acid metabolism